One subsystem of Path2Models BMID000000140278, a genome-scale metabolic model of Anaplasma centrale (strain Israel): 13 reactions and 9 genes.
The model assigns no subsystems; reactions are grouped by the KEGG pathway of their KEGG reaction, so a group may be only a fragment of its pathway. Arrows are two-way because the pipeline did not curate directions.

1. UDP-N-acetylmuramoyl-L-alanyl-D-glutamyl-meso-2,6-diaminoheptanedioate:D-alanyl-D-alanine ligase(ADP-forming), EC 6.3.2.10, 6.3.2.15
   H(+) + UDP-N-acetylmuramoyl-L-alanyl-D-glutamyl-6-carboxy-L-lysyl-D-alanyl-D-alanine + ADP + phosphate <=> UDP-N-acetylmuramoyl-L-alanyl-D-gamma-glutamyl-meso-2,6-diaminoheptanedioate(4-) + ATP + D-alanyl-D-alanine  (intracellular)
   Genes: ACIS_00533

2. UDP-N-acetylmuramoyl-L-alanyl-D-glutamyl-L-lysine:alanyl-D-alanine ligase (ADP-forming), EC 6.3.2.10
   H(+) + ADP + UDP-N-acetyl-alpha-D-muramoyl-L-alanyl-gamma-D-glutamyl-L-lysyl-D-alanyl-D-alanine + phosphate <=> ATP + D-alanyl-D-alanine + UDP-N-acetylmuramoyl-L-alanyl-D-gamma-glutamyl-L-lysine(3-)  (intracellular)
   Genes: ACIS_00533

3. D-alanine:D-alanine ligase (ADP-forming), EC 6.3.2.4
   H(+) + D-alanyl-D-alanine + ADP + phosphate <=> 2 D-alanine zwitterion + ATP  (intracellular)
   Genes: ACIS_01079

4. UDP-N-acetylmuramoyl-L-alanyl-D-glutamate:(L)-meso-2,6-diaminoheptanedioate gamma-ligase (ADP-forming), EC 6.3.2.13
   H(+) + UDP-N-acetylmuramoyl-L-alanyl-D-gamma-glutamyl-meso-2,6-diaminoheptanedioate(4-) + ADP + phosphate <=> ATP + meso-2,6-diaminopimelic acid dizwitterion + UDP-N-acetylmuramoyl-L-alanyl-D-glutamate(4-)  (intracellular)
   Genes: ACIS_01012

5. UDP-N-acetylmuramoyl-L-alanine:D-glutamate ligase(ADP-forming), EC 6.3.2.9
   H(+) + ADP + phosphate + UDP-N-acetylmuramoyl-L-alanyl-D-glutamate(4-) <=> UDP-N-acetylmuramoyl-L-alaninate(3-) + ATP + D-glutamate  (intracellular)
   Genes: ACIS_01050

6. UDP-N-acetylmuramate:L-alanine ligase (ADP-forming), EC 6.3.2.8
   H(+) + UDP-N-acetylmuramoyl-L-alaninate(3-) + ADP + phosphate <=> ATP + L-alanine zwitterion + UDP-N-acetyl-alpha-D-muramate  (intracellular)
   Genes: ACIS_00011

7. UDP-N-acetylmuramate:NADP+ oxidoreductase, EC 1.1.1.158
   H(+) + NADH(2-) + UDP-N-acetyl-3-O-(1-carboxylatovinyl)-alpha-D-glucosamine <=> UDP-N-acetyl-alpha-D-muramate + NAD(+)  (intracellular)
   Genes: ACIS_00619

8. UDP-N-acetylmuramate:NADP+ oxidoreductase, EC 1.1.1.158
   H(+) + UDP-N-acetyl-3-O-(1-carboxylatovinyl)-alpha-D-glucosamine + NADPH <=> NADP(+) + UDP-N-acetyl-alpha-D-muramate  (intracellular)
   Genes: ACIS_00619

9. UDP-N-acetyl-D-glucosamine:N-acetyl-alpha-D-muramyl(oyl-L-Ala-gamma-D-Glu-L-Lys-D-Ala-D-Ala)-diphosphoundecaprenol 4-beta-N-acetylglucosaminlytransferase, EC 2.4.1.227
   H(+) + undecaprenyldiphosphonato-N-acetyl-(N-acetylglucosaminyl)muramoyl-L-alanyl-gamma-D-glutamyl-L-lysyl-D-alanyl-D-alanine + UDP <=> undecaprenyldiphosphonato-N-acetylmuramoyl-L-alanyl-D-gamma-glutamyl-L-lysyl-D-alanyl-D-alanine + UDP-N-acetyl-alpha-D-glucosamine(2-)  (intracellular)
   Genes: ACIS_00831

10. UDPMurAc(oyl-L-Ala-D-gamma-Glu-L-Lys-D-Ala-D-Ala):undecaprenyl-phosphate phospho-N-acetylmuramoyl-pentapeptide-transferase, EC 2.7.8.13
   undecaprenyldiphosphonato-N-acetylmuramoyl-L-alanyl-D-gamma-glutamyl-L-lysyl-D-alanyl-D-alanine + UMP(2-) <=> UDP-N-acetyl-alpha-D-muramoyl-L-alanyl-gamma-D-glutamyl-L-lysyl-D-alanyl-D-alanine + ditrans,octacis-undecaprenyl phosphate  (intracellular)
   Genes: ACIS_00193

11. UDP-N-acetylmuramoyl-L-alanyl-gamma-D-glutamyl-meso-2,6-diaminopimeloyl-D-alanyl-D-alanine:undecaprenyl-phosphate phospho-N-acetylmuramoyl-pentapeptide-transferase, EC 2.7.8.13
   UDP-N-acetylmuramoyl-L-alanyl-D-glutamyl-6-carboxy-L-lysyl-D-alanyl-D-alanine + ditrans,octacis-undecaprenyl phosphate <=> N-acetylmuramoyl-L-alanyl-D-glutamyl-meso-2,6-diaminopimelyl-D-alanyl-D-alanine-diphosphoundecaprenol + UMP(2-)  (intracellular)
   Genes: ACIS_00193

12. UDP-N-acetyl-D-glucosamine:undecaprenyl-diphospho-N-acetylmuramoyl-L-alanyl-gamma-D-glutamyl-meso-2,6-diaminopimeloyl-D-alanyl-D-alanine 4-beta-N-acetylglucosaminlytransferase, EC 2.4.1.227
   H(+) + N-acetylmuramoyl-L-alanyl-D-glutamyl-meso-2,6-diaminopimelyl-D-alanyl-D-alanine-diphosphoundecaprenyl-N-acetylglucosamine + UDP <=> N-acetylmuramoyl-L-alanyl-D-glutamyl-meso-2,6-diaminopimelyl-D-alanyl-D-alanine-diphosphoundecaprenol + UDP-N-acetyl-alpha-D-glucosamine(2-)  (intracellular)
   Genes: ACIS_00831

13. Phosphoenolpyruvate:UDP-N-acetyl-D-glucosamine 1-carboxyvinyl-transferase, EC 2.5.1.7
   UDP-N-acetyl-alpha-D-glucosamine(2-) + phosphoenolpyruvate <=> UDP-N-acetyl-3-O-(1-carboxylatovinyl)-alpha-D-glucosamine + phosphate  (intracellular)
   Genes: ACIS_01131

Genes: ACIS_00533, ACIS_01012, ACIS_00011, ACIS_01050, ACIS_01131, ACIS_00619, ACIS_00831, ACIS_00193, ACIS_01079

Subsystem: Peptidoglycan biosynthesis